# Cardiolipin Biosynthesis CL(8:0/a-15:0/i-18:0/23:0) (SMP0410878)

Organism: Mus musculus
Category: Metabolite Pathway / Metabolic

## Description
Cardiolipin (CL) is an important component of the inner mitochondrial membrane where it constitutes about 20% of the total lipid composition. It is essential for the optimal function of numerous enzymes that are involved in mitochondrial energy metabolism (Wikipedia). Cardiolipin biosynthesis occurs mainly in the mitochondria, but there also exists an alternative synthesis route for CDP-diacylglycerol that takes place in the endoplasmic reticulum. This second route may supplement this pathway. All membrane-localized enzymes are coloured dark green in the image. First, dihydroxyacetone phosphate (or glycerone phosphate) from glycolysis is used by the cytosolic enzyme glycerol-3-phosphate dehydrogenase [NAD(+)] to synthesize sn-glycerol 3-phosphate. Second, the mitochondrial outer membrane enzyme glycerol-3-phosphate acyltransferase esterifies an acyl-group to the sn-1 position of sn-glycerol 3-phosphate to form 1-acyl-sn-glycerol 3-phosphate (lysophosphatidic acid or LPA). Third, the enzyme 1-acyl-sn-glycerol-3-phosphate acyltransferase converts LPA into phosphatidic acid (PA or 1,2-diacyl-sn-glycerol 3-phosphate) by esterifying an acyl-group to the sn-2 position of the glycerol backbone. PA is then transferred to the inner mitochondrial membrane to continue cardiolipin synthesis. Fourth, magnesium-dependent phosphatidate cytidylyltransferase catalyzes the conversion of PA into CDP-diacylglycerol. Fifth, CDP-diacylglycerol--glycerol-3-phosphate 3-phosphatidyltransferase synthesizes phosphatidylglycerophosphate (PGP). Sixth, phosphatidylglycerophosphatase and protein-tyrosine phosphatase dephosphorylates PGP to form phosphatidylglycerol (PG). Last, cardiolipin synthase catalyzes the synthesis of cardiolipin by transferring a phosphatidyl group from a second CDP-diacylglycerol to PG. It requires a divalent metal cation cofactor.

## Reactions among these elements
1. Dihydroxyacetone phosphate + NADH => Glycerol 3-phosphate + NAD; enzyme: Glycerol-3-phosphate dehydrogenase [NAD(+)], cytoplasmic (Gpd1)
2. Octanoyl-CoA + Glycerol 3-phosphate => Coenzyme A + LysoPA(8:0/0:0); enzyme: Glycerol-3-phosphate acyltransferase (Gpam)
3. LysoPA(8:0/0:0) + Anteisopentadecanoyl-CoA => Coenzyme A + PA(8:0/a-15:0); enzyme: 1-Acyl-sn-glycerol-3-phosphate acyltransferase epsilon

## Proteins
Glycerol-3-phosphate dehydrogenase [NAD(+)], cytoplasmic (Gpd1, P13707); Glycerol-3-phosphate dehydrogenase [NAD(+)], cytoplasmic (Gpd1, Q5DTS5); 1-Acyl-sn-glycerol-3-phosphate acyltransferase epsilon (Agpat5, Q9D1E8); 1-acyl-sn-glycerol-3-phosphate acyltransferase epsilon (Agpat5, Q8CGN6); Phosphatidate cytidylyltransferase 2 (Cds2, Q99L43); Phosphatidate cytidylyltransferase 2 (Cds2, Q6NSU1); CDP-diacylglycerol--glycerol-3-phosphate 3-phosphatidyltransferase, mitochondrial (Pgs1, Q8BHF7); CDP-diacylglycerol--glycerol-3-phosphate 3-phosphatidyltransferase, mitochondrial (Pgs1, Q8R4R7); Phosphatidylglycerophosphatase and protein-tyrosine phosphatase 1 (Ptpmt1, Q66GT5); Phosphatidylglycerophosphatase and protein-tyrosine phosphatase 1 (Ptpmt1, Q9D622); Glycerol-3-phosphate acyltransferase; Cardiolipin synthase

## Genes in the diagram
Gpam, Crls1

## Metabolites
Anteisopentadecanoyl-CoA; Coenzyme A; Cytidine monophosphate; Cytidine triphosphate; Dihydroxyacetone phosphate; Glycerol 3-phosphate; Hydrogen Ion; LysoPA(8:0/0:0); NAD; NADH; Octanoyl-CoA; PA(8:0/a-15:0); PG(16:0/16:0); Phosphate; Pyrophosphate; Water

## References
PMID 3027100, PMID 3755721, PMID 3015943, PMID 1721057, PMID 16682971, PMID 16141072